Pathway: Carbon metabolism - Burkholderia mallei ATCC 23344
KEGG pathway bma01200
Organism: Burkholderia mallei ATCC 23344 (Prokaryotes > Bacteria > Betaproteobacteria > Burkholderia)
Genes are placed on KEGG's reference pathway by orthology. The organism may not use every step.
Class: Pathway map

Carbon metabolism is the most basic aspect of life. This map presents an overall view of central carbon metabolism, where the number of carbons is shown for each compound denoted by a circle, excluding a cofactor (CoA, CoM, THF, or THMPT) that is replaced by an asterisk. The map contains carbon utilization pathways of glycolysis (map00010), pentose phosphate pathway (map00030), and citrate cycle (map00020), and six known carbon fixation pathways (map00710 and map00720) as well as some pathways of methane metabolism (map00680). The six carbon fixation pathways are: (1) reductive pentose phosphate cycle (Calvin cycle) in plants and cyanobacteria that perform oxygenic photosynthesis, (2) reductive citrate cycle in photosynthetic green sulfur bacteria and some chemolithoautotrophs, (3) 3-hydroxypropionate bi-cycle in photosynthetic green nonsulfur bacteria, two variants of 4-hydroxybutyrate pathways in Crenarchaeota called (4) hydroxypropionate-hydroxybutyrate cycle and (5) dicarboxylate-hydroxybutyrate cycle, and (6) reductive acetyl-CoA pathway in methanogenic bacteria.

Pentose phosphate pathway (Pentose phosphate cycle) (module M00004, complete in this genome):
(1) beta-D-Glucose 6-phosphate => D-Glucono-1,5-lactone 6-phosphate. beta-D-Glucose 6-phosphate + NADP+ <=> D-Glucono-1,5-lactone 6-phosphate + NADPH + H+ (R02736, EC 1.1.1.363, 1.1.1.49). Catalysed by glucose-6-phosphate 1-dehydrogenase: zwf (BMA2130). Alternatively: beta-D-Glucose 6-phosphate + NAD+ <=> D-Glucono-1,5-lactone 6-phosphate + NADH + H+ (R10907, EC 1.1.1.363). Catalysed by glucose-6-phosphate 1-dehydrogenase: zwf.
(2) D-Glucono-1,5-lactone 6-phosphate => 6-Phospho-D-gluconate. D-Glucono-1,5-lactone 6-phosphate + H2O <=> 6-Phospho-D-gluconate (R02035, EC 3.1.1.31). Catalysed by 6-phosphogluconolactonase: pgl (BMA2131); 6-phosphogluconolactonase: BMA1926.
(3) 6-Phospho-D-gluconate => D-Ribulose 5-phosphate. 6-Phospho-D-gluconate + NADP+ <=> D-Ribulose 5-phosphate + CO2 + NADPH + H+ (R01528, EC 1.1.1.44). Catalysed by 6-phosphogluconate dehydrogenase: gnd (BMAA0420). Alternatively: 6-Phospho-D-gluconate + NAD+ <=> D-Ribulose 5-phosphate + CO2 + NADH + H+ (R10221, EC 1.1.1.343). Catalysed by 6-phosphogluconate dehydrogenase: gnd.
(4) D-Ribulose 5-phosphate <=> D-Xylulose 5-phosphate (R01529, EC 5.1.3.1). Catalysed by ribulose-phosphate 3-epimerase: rpe (BMAA0535).
(5) From the product of step 3: D-Ribulose 5-phosphate <=> D-Ribose 5-phosphate. D-Ribose 5-phosphate <=> D-Ribulose 5-phosphate (R01056, EC 5.3.1.6). Catalysed by ribose 5-phosphate isomerase A: rpiA (BMA1260); ribose 5-phosphate isomerase B: rpiB (BMAA1815).
(6) D-Ribose 5-phosphate + D-Xylulose 5-phosphate <=> Sedoheptulose 7-phosphate + D-Glyceraldehyde 3-phosphate. Sedoheptulose 7-phosphate + D-Glyceraldehyde 3-phosphate <=> D-Ribose 5-phosphate + D-Xylulose 5-phosphate (R01641, EC 2.2.1.1). Catalysed by transketolase: BMA1628, BMA1629, tkt (BMA2469).
(7) Sedoheptulose 7-phosphate + D-Glyceraldehyde 3-phosphate <=> D-Erythrose 4-phosphate + D-Fructose 6-phosphate (R08575, EC 2.2.1.2). Catalysed by transaldolase: tal (BMA1940).
(8) D-Erythrose 4-phosphate + D-Xylulose 5-phosphate <=> D-Fructose 6-phosphate + D-Glyceraldehyde 3-phosphate. D-Fructose 6-phosphate + D-Glyceraldehyde 3-phosphate <=> D-Erythrose 4-phosphate + D-Xylulose 5-phosphate (R01067, EC 2.2.1.1). Catalysed by transketolase: BMA1628, BMA1629, tkt.
(9) D-Fructose 6-phosphate <=> alpha-D-Glucose 6-phosphate. alpha-D-Glucose 6-phosphate <=> D-Fructose 6-phosphate (R13199, EC 5.3.1.9). Catalysed by glucose-6-phosphate isomerase: pgi (BMA1449).
(10) alpha-D-Glucose 6-phosphate <=> beta-D-Glucose 6-phosphate (R02739, EC 5.3.1.9). Catalysed by glucose-6-phosphate isomerase: pgi.

Glycolysis (Embden-Meyerhof pathway), glucose => pyruvate (module M00001, complete in this genome):
(1) alpha-D-Glucose => alpha-D-Glucose 6-phosphate. ATP + alpha-D-Glucose <=> ADP + alpha-D-Glucose 6-phosphate (R01786, EC 2.7.1.2). Catalysed by glucokinase: BMA2132.
(2) alpha-D-Glucose 6-phosphate <=> D-Fructose 6-phosphate. Reaction R13199 (pgi), as in step 9 of module M00004.
(3) D-Fructose 6-phosphate => D-Fructose 1,6-bisphosphate. ATP + D-Fructose 6-phosphate <=> ADP + D-Fructose 1,6-bisphosphate (R00756, EC 2.7.1.11). Catalysed by 6-phosphofructokinase 2: pfk (BMAA0117).
(4) D-Fructose 1,6-bisphosphate <=> Glycerone phosphate + D-Glyceraldehyde 3-phosphate (R01068, EC 4.1.2.13). Catalysed by fructose-bisphosphate aldolase, class II: cbbA (BMA0299).
(5) Glycerone phosphate <=> D-Glyceraldehyde 3-phosphate. D-Glyceraldehyde 3-phosphate <=> Glycerone phosphate (R01015, EC 5.3.1.1). Catalysed by triosephosphate isomerase (TIM): tpiA (BMA1832).
(6) D-Glyceraldehyde 3-phosphate <=> 3-Phospho-D-glyceroyl phosphate. D-Glyceraldehyde 3-phosphate + Orthophosphate + NAD+ <=> 3-Phospho-D-glyceroyl phosphate + NADH + H+ (R01061, EC 1.2.1.12). Catalysed by glyceraldehyde 3-phosphate dehydrogenase (phosphorylating): gap (BMA2468).
(7) 3-Phospho-D-glyceroyl phosphate <=> 3-Phospho-D-glycerate. ATP + 3-Phospho-D-glycerate <=> ADP + 3-Phospho-D-glyceroyl phosphate (R01512, EC 2.7.2.3). Catalysed by phosphoglycerate kinase: pgk (BMA0295.1).
(8) 3-Phospho-D-glycerate <=> 2-Phospho-D-glycerate. 2-Phospho-D-glycerate <=> 3-Phospho-D-glycerate (R01518, EC 5.4.2.11). Catalysed by 2,3-bisphosphoglycerate-dependent phosphoglycerate mutase: gpmA (BMA3208); 2,3-bisphosphoglycerate-dependent phosphoglycerate mutase: BMA2350.
(9) 2-Phospho-D-glycerate <=> Phosphoenolpyruvate. 2-Phospho-D-glycerate <=> Phosphoenolpyruvate + H2O (R00658, EC 4.2.1.11). Catalysed by enolase 1/2/3: BMA1689.
(10) Phosphoenolpyruvate => Pyruvate. ATP + Pyruvate <=> ADP + Phosphoenolpyruvate (R00200, EC 2.7.1.40). Catalysed by pyruvate kinase: pyk (BMA0298).

Citrate cycle (TCA cycle, Krebs cycle) (module M00009, complete in this genome):
(1) Acetyl-CoA + Oxaloacetate <=> Citrate. Citrate + CoA <=> Acetyl-CoA + H2O + Oxaloacetate (R00351, EC 2.3.3.1, 2.3.3.5). Catalysed by citrate synthase: BMA2258, gltA (BMAA1744); 2-methylcitrate synthase: BMAA1869.
(2) Citrate => Isocitrate. Citrate <=> cis-Aconitate + H2O (R01325, EC 4.2.1.3). Catalysed by aconitate hydratase A / 2-methylisocitrate dehydratase: acnA (BMAA1755). Then: Isocitrate <=> cis-Aconitate + H2O (R01900, EC 4.2.1.3). Catalysed by aconitate hydratase A / 2-methylisocitrate dehydratase: acnA. Alternatively: Citrate <=> Isocitrate (R01324, EC 4.2.1.3). Catalysed by aconitate hydratase A / 2-methylisocitrate dehydratase: acnA.
(3) Isocitrate => 2-Oxoglutarate. Isocitrate + NADP+ <=> Oxalosuccinate + NADPH + H+ (R01899, EC 1.1.1.42). Catalysed by isocitrate dehydrogenase: icd (BMA0486). Then: Oxalosuccinate <=> 2-Oxoglutarate + CO2 (R00268, EC 1.1.1.42). Catalysed by isocitrate dehydrogenase: icd. Alternatively: Isocitrate + NADP+ <=> 2-Oxoglutarate + CO2 + NADPH + H+ (R00267, EC 1.1.1.42). Catalysed by isocitrate dehydrogenase: icd.
(4) 2-Oxoglutarate + Enzyme N6-(lipoyl)lysine => [Dihydrolipoyllysine-residue succinyltransferase] S-succinyldihydrolipoyllysine. 2-Oxoglutarate + Thiamin diphosphate <=> 3-Carboxy-1-hydroxypropyl-ThPP + CO2 (R00621, EC 1.2.4.2). Catalysed by 2-oxoglutarate dehydrogenase E1 component: sucA (BMA1052). Then: 3-Carboxy-1-hydroxypropyl-ThPP + Enzyme N6-(lipoyl)lysine <=> [Dihydrolipoyllysine-residue succinyltransferase] S-succinyldihydrolipoyllysine + Thiamin diphosphate (R03316, EC 1.2.4.2). Catalysed by 2-oxoglutarate dehydrogenase E1 component: sucA. Alternatively: 2-Oxoglutarate + Enzyme N6-(lipoyl)lysine <=> [Dihydrolipoyllysine-residue succinyltransferase] S-succinyldihydrolipoyllysine + CO2 (R01700, EC 1.2.4.2). Catalysed by 2-oxoglutarate dehydrogenase E1 component: sucA.
(5) [Dihydrolipoyllysine-residue succinyltransferase] S-succinyldihydrolipoyllysine => Succinyl-CoA + Enzyme N6-(dihydrolipoyl)lysine. Succinyl-CoA + Enzyme N6-(dihydrolipoyl)lysine <=> CoA + [Dihydrolipoyllysine-residue succinyltransferase] S-succinyldihydrolipoyllysine (R02570, EC 2.3.1.61). Catalysed by 2-oxoglutarate dehydrogenase E2 component (dihydrolipoamide succinyltransferase): sucB (BMA1051).
(6) Enzyme N6-(dihydrolipoyl)lysine => Enzyme N6-(lipoyl)lysine. Enzyme N6-(dihydrolipoyl)lysine + NAD+ <=> Enzyme N6-(lipoyl)lysine + NADH + H+ (R07618, EC 1.8.1.4). Catalysed by dihydrolipoyl dehydrogenase: BMA1050, lpdA (BMA1719), BMAA2010.
(7) Succinyl-CoA <=> Succinate. ATP + Succinate + CoA <=> ADP + Orthophosphate + Succinyl-CoA (R00405, EC 6.2.1.5). Catalysed by succinyl-CoA synthetase alpha subunit: sucD (BMA0276); succinyl-CoA synthetase beta subunit: sucC (BMA0275). Alternatively: Succinyl-CoA + Acetate <=> Acetyl-CoA + Succinate (R10343, EC 2.8.3.18). Catalysed by succinyl-CoA:acetate CoA-transferase: BMAA1763.
(8) Succinate <=> Fumarate. Quinone + Succinate <=> Hydroquinone + Fumarate (R02164, EC 1.3.5.1). Catalysed by succinate dehydrogenase flavoprotein subunit: sdhA (BMAA1747); succinate dehydrogenase iron-sulfur subunit: sdhB-1 (BMAA1746), sdhB-2 (BMAA1998); succinate dehydrogenase cytochrome b subunit: sdhC (BMAA1749); succinate dehydrogenase membrane anchor subunit: sdhD (BMAA1748).
(9) Fumarate <=> (S)-Malate. (S)-Malate <=> Fumarate + H2O (R01082, EC 4.2.1.2). Catalysed by fumarate hydratase, class I: BMAA1797; fumarate hydratase, class II: fumC (BMA0493).
(10) (S)-Malate <=> Oxaloacetate. (S)-Malate + NAD+ <=> Oxaloacetate + NADH + H+ (R00342, EC 1.1.1.37). Catalysed by malate dehydrogenase: mdh (BMAA1751).

Methylcitrate cycle (module M00982, complete in this genome):
(1) Oxaloacetate + Propanoyl-CoA <=> 2-Methylcitrate. 2-Methylcitrate + CoA <=> Propanoyl-CoA + Oxaloacetate + H2O (R00931, EC 2.3.3.5). Catalysed by 2-methylcitrate synthase: BMAA1869.
(2) 2-Methylcitrate => 2-Methyl-trans-aconitate. 2-Methylcitrate <=> 2-Methyl-trans-aconitate + H2O (R11263, EC 4.2.1.117). Catalysed by 2-methylcitrate dehydratase (2-methyl-trans-aconitate forming): acnM (BMAA1868).
(3) 2-Methyl-trans-aconitate <=> (Z)-But-2-ene-1,2,3-tricarboxylate (R11264, EC 5.3.3.-). Catalysed by 2-methylaconitate isomerase: BMAA1867.
* Alternative to steps 2-3: 2-Methylcitrate => (Z)-But-2-ene-1,2,3-tricarboxylate. 2-Methylcitrate <=> (Z)-But-2-ene-1,2,3-tricarboxylate + H2O (R04424, EC 4.2.1.79). Catalysed by 2-methylcitrate dehydratase: prpD (BMAA1754), BMAA1953.
(4) (Z)-But-2-ene-1,2,3-tricarboxylate <=> (2S,3R)-3-Hydroxybutane-1,2,3-tricarboxylate. (2S,3R)-3-Hydroxybutane-1,2,3-tricarboxylate <=> (Z)-But-2-ene-1,2,3-tricarboxylate + H2O (R04425, EC 4.2.1.99). Catalysed by aconitate hydratase A / 2-methylisocitrate dehydratase: acnA.
(5) (2S,3R)-3-Hydroxybutane-1,2,3-tricarboxylate <=> Succinate. (2S,3R)-3-Hydroxybutane-1,2,3-tricarboxylate <=> Pyruvate + Succinate (R00409, EC 4.1.3.30). Catalysed by isocitrate/methylisocitrate lyase: aceA (BMA1586); methylisocitrate lyase: prpB (BMAA1870).
(6) Succinate <=> Fumarate. Reaction R02164 (sdhA, sdhB-1, sdhB-2, sdhC, sdhD), as in step 8 of module M00009.
(7) Fumarate <=> (S)-Malate. Reaction R01082 (BMAA1797, fumC), as in step 9 of module M00009.
(8) (S)-Malate <=> Oxaloacetate. Reaction R00342 (mdh), as in step 10 of module M00009.

Glyoxylate cycle (module M00012, complete in this genome):
(1) Acetyl-CoA + Oxaloacetate <=> Citrate. Reaction R00351 (BMA2258, gltA, BMAA1869), as in step 1 of module M00009.
(2) Citrate => cis-Aconitate. Reaction R01325 (acnA), as in step 2 of module M00009.
(3) cis-Aconitate => Isocitrate. Reaction R01900 (acnA), as in step 2 of module M00009.
(4) Isocitrate => Glyoxylate. Isocitrate <=> Succinate + Glyoxylate (R00479, EC 4.1.3.1). Catalysed by isocitrate/methylisocitrate lyase: aceA.
(5) Acetyl-CoA + Glyoxylate <=> (S)-Malate. (S)-Malate + CoA <=> Acetyl-CoA + H2O + Glyoxylate (R00472, EC 2.3.3.9). Catalysed by malate synthase: aceB (BMA1590).
(6) (S)-Malate <=> Oxaloacetate. Reaction R00342 (mdh), as in step 10 of module M00009.

Entner-Doudoroff pathway, glucose-6P => glyceraldehyde-3P + pyruvate (module M00008, complete in this genome):
(1) beta-D-Glucose 6-phosphate => D-Glucono-1,5-lactone 6-phosphate. Reaction R02736 (zwf), as in step 1 of module M00004.
(2) D-Glucono-1,5-lactone 6-phosphate => 6-Phospho-D-gluconate. Reaction R02035 (pgl, BMA1926), as in step 2 of module M00004.
(3) 6-Phospho-D-gluconate => 2-Dehydro-3-deoxy-6-phospho-D-gluconate. 6-Phospho-D-gluconate <=> 2-Dehydro-3-deoxy-6-phospho-D-gluconate + H2O (R02036, EC 4.2.1.12). Catalysed by phosphogluconate dehydratase: edd (BMA2446).
(4) 2-Dehydro-3-deoxy-6-phospho-D-gluconate <=> D-Glyceraldehyde 3-phosphate + Pyruvate (R05605, EC 4.1.2.14). Catalysed by 2-dehydro-3-deoxyphosphogluconate aldolase / (4S)-4-hydroxy-2-oxoglutarate aldolase: eda (BMA2445).

Glycine cleavage system (module M00621, complete in this genome):
(1) Glycine + Lipoylprotein <=> [Protein]-S8-aminomethyldihydrolipoyllysine + CO2 (R03425, EC 1.4.4.2). Catalysed by glycine cleavage system P protein (glycine dehydrogenase): gcvP (BMA2993).
(2) [Protein]-S8-aminomethyldihydrolipoyllysine + Tetrahydrofolate <=> Dihydrolipoylprotein + 5,10-Methylenetetrahydrofolate + Ammonia (R04125, EC 2.1.2.10). Catalysed by glycine cleavage system T protein (aminomethyltransferase): gcvT (BMA2994.1).
(3) Dihydrolipoylprotein => Lipoylprotein. Dihydrolipoylprotein + NAD+ <=> Lipoylprotein + NADH + H+ (R03815, EC 1.8.1.4). Catalysed by dihydrolipoyl dehydrogenase: BMA1050, lpdA, BMAA2010.
(4) From the substrate of step 2: Glycine + Tetrahydrofolate => Ammonia + 5,10-Methylenetetrahydrofolate. Glycine + Tetrahydrofolate + NAD+ <=> 5,10-Methylenetetrahydrofolate + Ammonia + CO2 + NADH + H+ (R01221, EC 1.4.1.27). Catalysed by glycine cleavage system P protein (glycine dehydrogenase): gcvP; dihydrolipoyl dehydrogenase: BMA1050, lpdA, BMAA2010; glycine cleavage system T protein (aminomethyltransferase): gcvT; glycine cleavage system H protein: gcvH (BMA2994).

Serine biosynthesis, glycerate-3P => serine (module M00020, complete in this genome):
(1) 3-Phospho-D-glycerate => 3-Phosphonooxypyruvate. 3-Phospho-D-glycerate + NAD+ <=> 3-Phosphonooxypyruvate + NADH + H+ (R01513, EC 1.1.1.95). Catalysed by D-3-phosphoglycerate dehydrogenase / 2-oxoglutarate reductase: BMA0137.
(2) 3-Phosphonooxypyruvate => O-Phospho-L-serine. O-Phospho-L-serine + 2-Oxoglutarate <=> 3-Phosphonooxypyruvate + L-Glutamate (R04173, EC 2.6.1.52). Catalysed by phosphoserine aminotransferase: serC-1 (BMA0433), serC-2 (BMA1625).
(3) O-Phospho-L-serine => L-Serine. O-Phospho-L-serine + H2O <=> L-Serine + Orthophosphate (R00582, EC 3.1.3.3). Catalysed by phosphoserine phosphatase: serB (BMA1313).

Phosphate acetyltransferase-acetate kinase pathway, acetyl-CoA => acetate (module M00579, complete in this genome):
(1) Acetyl-CoA <=> Acetyl phosphate. Acetyl-CoA + Orthophosphate <=> CoA + Acetyl phosphate (R00230, EC 2.3.1.8). Catalysed by phosphate acetyltransferase: BMAA0121.
(2) Acetyl phosphate <=> Acetate. ATP + Acetate <=> ADP + Acetyl phosphate (R00315, EC 2.7.2.1). Catalysed by acetate kinase: ackA (BMAA0120).

Reductive pentose phosphate cycle (Calvin cycle) (module M00165, partly present):
(1) CO2 + D-Ribulose 1,5-bisphosphate => 3-Phospho-D-glycerate. Reaction R00024. No gene is listed for this step.
(2) 3-Phospho-D-glycerate <=> 3-Phospho-D-glyceroyl phosphate. Reaction R01512 (pgk), as in step 7 of module M00001.
(3) 3-Phospho-D-glyceroyl phosphate <=> D-Glyceraldehyde 3-phosphate. Reaction R01061 (gap), as in step 6 of module M00001.
(4) D-Glyceraldehyde 3-phosphate <=> Glycerone phosphate. Reaction R01015 (tpiA), as in step 5 of module M00001.
(5) D-Glyceraldehyde 3-phosphate + Glycerone phosphate <=> D-Fructose 1,6-bisphosphate. Reaction R01068 (cbbA), as in step 4 of module M00001.
(6) D-Fructose 1,6-bisphosphate => D-Fructose 6-phosphate. D-Fructose 1,6-bisphosphate + H2O <=> D-Fructose 6-phosphate + Orthophosphate (R00762, EC 3.1.3.11). Catalysed by fructose-1,6-bisphosphatase I: fbp (BMA0469).
(7) D-Fructose 6-phosphate + D-Glyceraldehyde 3-phosphate <=> D-Erythrose 4-phosphate + D-Xylulose 5-phosphate. Reaction R01067 (BMA1628, BMA1629, tkt), as in step 8 of module M00004.
(8) D-Erythrose 4-phosphate + Glycerone phosphate => Sedoheptulose 1,7-bisphosphate. Sedoheptulose 1,7-bisphosphate <=> Glycerone phosphate + D-Erythrose 4-phosphate (R01829, EC 4.1.2.13). Catalysed by fructose-bisphosphate aldolase, class II: cbbA.
(9) From the product of step 7: D-Erythrose 4-phosphate + D-Fructose 6-phosphate <=> Sedoheptulose 7-phosphate + D-Glyceraldehyde 3-phosphate. Reaction R08575 (tal), as in step 7 of module M00004.
(10) From the product of step 8: Sedoheptulose 1,7-bisphosphate => Sedoheptulose 7-phosphate. Reaction R01845. No gene is listed for this step.
(11) Sedoheptulose 7-phosphate + D-Glyceraldehyde 3-phosphate <=> D-Ribose 5-phosphate + D-Xylulose 5-phosphate. Reaction R01641 (BMA1628, BMA1629, tkt), as in step 6 of module M00004.
(12) D-Ribose 5-phosphate <=> D-Ribulose 5-phosphate. Reaction R01056 (rpiA, rpiB), as in step 5 of module M00004.
(13) From the product of step 11: D-Xylulose 5-phosphate <=> D-Ribulose 5-phosphate. Reaction R01529 (rpe), as in step 4 of module M00004.
(14) D-Ribulose 5-phosphate => D-Ribulose 1,5-bisphosphate. Reaction R01523. No gene is listed for this step.

C4-dicarboxylic acid cycle, NADP - malic enzyme type (module M00172, partly present):
(1) Phosphoenolpyruvate => Oxaloacetate. Orthophosphate + Oxaloacetate <=> H2O + Phosphoenolpyruvate + CO2 (R00345, EC 4.1.1.31). Catalysed by phosphoenolpyruvate carboxylase: ppc (BMA0729).
(2) Oxaloacetate <=> (S)-Malate. Reaction R00343. No gene is listed for this step.
(3) (S)-Malate <=> Pyruvate + CO2. (S)-Malate + NADP+ <=> Pyruvate + CO2 + NADPH + H+ (R00216, EC 1.1.1.40). Catalysed by malate dehydrogenase (oxaloacetate-decarboxylating)(NADP+): maeB1 (BMA2477), maeB-2 (BMA2586).
(4) Pyruvate => Phosphoenolpyruvate. Reaction R00206. No gene is listed for this step.

Further reactions:
* Acetyl-CoA => Malonyl-CoA. ATP + Acetyl-CoA + HCO3- <=> ADP + Orthophosphate + Malonyl-CoA (R00742, EC 6.4.1.2). Catalysed by acetyl-CoA carboxylase, biotin carboxylase subunit: accC (BMA2502), BMAA1882; acetyl-CoA carboxylase carboxyl transferase subunit alpha: accA (BMA1654); acetyl-CoA carboxylase carboxyl transferase subunit beta: accD (BMAA1718); acetyl-CoA carboxylase biotin carboxyl carrier protein: accB (BMA2501), BMAA1881.
* (S)-3-Hydroxybutanoyl-CoA <=> Acetoacetyl-CoA. (S)-3-Hydroxybutanoyl-CoA + NAD+ <=> Acetoacetyl-CoA + NADH + H+ (R01975, EC 1.1.1.35). Catalysed by 3-hydroxyacyl-CoA dehydrogenase: BMA0198, BMA1438, BMA3234.
* Acetoacetyl-CoA <=> Acetyl-CoA. 2 Acetyl-CoA <=> CoA + Acetoacetyl-CoA (R00238, EC 2.3.1.16, 2.3.1.9). Catalysed by acetyl-CoA C-acetyltransferase: fadA (BMA0096), BMA1316, phbA (BMA1321), BMA1436.
* Pyruvate => Phosphoenolpyruvate. ATP + Pyruvate + H2O <=> AMP + Phosphoenolpyruvate + Orthophosphate (R00199, EC 2.7.9.2). Catalysed by pyruvate, water dikinase: ppsA (BMA1535).
* Acetoacetyl-CoA <=> (R)-3-Hydroxybutanoyl-CoA. (R)-3-Hydroxybutanoyl-CoA + NADP+ <=> Acetoacetyl-CoA + NADPH + H+ (R01977, EC 1.1.1.36). Catalysed by acetoacetyl-CoA reductase: phbB-1 (BMA1320), phbB-2 (BMAA0166).
* Hydrogen peroxide => Oxygen. 2 Hydrogen peroxide <=> Oxygen + 2 H2O (R00009, EC 1.11.1.6). Catalysed by catalase: katB (BMAA1223).
* Glycine => L-Serine. 5,10-Methylenetetrahydrofolate + Glycine + H2O <=> Tetrahydrofolate + L-Serine (R00945, EC 2.1.2.1). Catalysed by glycine hydroxymethyltransferase: glyA-1 (BMA2075), glyA-2 (BMAA0471).
* Acetate => Acetyl-CoA. ATP + Acetate + CoA <=> AMP + Diphosphate + Acetyl-CoA (R00235, EC 6.2.1.1). Catalysed by acetyl-CoA synthetase: acsA (BMA0802), acs (BMAA1794).
* 10-Formyltetrahydrofolate => 5,10-Methenyltetrahydrofolate. 5,10-Methenyltetrahydrofolate + H2O <=> 10-Formyltetrahydrofolate + H+ (R01655, EC 3.5.4.9). Catalysed by methylenetetrahydrofolate dehydrogenase (NADP+) / methenyltetrahydrofolate cyclohydrolase: folD (BMA1724).
* 5,10-Methenyltetrahydrofolate => 5,10-Methylenetetrahydrofolate. 5,10-Methylenetetrahydrofolate + NADP+ <=> 5,10-Methenyltetrahydrofolate + NADPH (R01220, EC 1.5.1.5). Catalysed by methylenetetrahydrofolate dehydrogenase (NADP+) / methenyltetrahydrofolate cyclohydrolase: folD.
* 5,10-Methylenetetrahydrofolate => 5-Methyltetrahydrofolate. 5-Methyltetrahydrofolate + NAD+ <=> 5,10-Methylenetetrahydrofolate + NADH + H+ (R07168, EC 1.5.1.54). Catalysed by methylenetetrahydrofolate reductase (NADH): metF (BMA2840).
* 3-Oxopropanoate => Acetyl-CoA. 3-Oxopropanoate + CoA + NAD+ <=> Acetyl-CoA + CO2 + NADH + H+ (R00705, EC 1.2.1.18, 1.2.1.27). Catalysed by malonate-semialdehyde dehydrogenase (acetylating) / methylmalonate-semialdehyde dehydrogenase: mmsA-1 (BMA2931), mmsA-2 (BMAA1379).
* 3-Oxopropanoate => Acetyl-CoA. 3-Oxopropanoate + CoA + NADP+ <=> Acetyl-CoA + CO2 + NADPH + H+ (R00706, EC 1.2.1.18). Catalysed by malonate-semialdehyde dehydrogenase (acetylating) / methylmalonate-semialdehyde dehydrogenase: mmsA-1, mmsA-2.
* 2-Dehydro-3-deoxy-D-gluconate => 2-Dehydro-3-deoxy-6-phospho-D-gluconate. ATP + 2-Dehydro-3-deoxy-D-gluconate <=> ADP + 2-Dehydro-3-deoxy-6-phospho-D-gluconate (R01541, EC 2.7.1.45). Catalysed by 2-dehydro-3-deoxygluconokinase: kdgK (BMA0961), BMA1317.
* Glycerone => Glycerone phosphate. ATP + Glycerone <=> ADP + Glycerone phosphate (R01011, EC 2.7.1.29). Catalysed by triose/dihydroxyacetone kinase / FAD-AMP lyase (cyclizing): dak (BMA1001).
* L-Serine => O-Acetyl-L-serine. L-Serine + Acetyl-CoA <=> O-Acetyl-L-serine + CoA (R00586, EC 2.3.1.30). Catalysed by serine O-acetyltransferase: cysE (BMA1662), BMAA0041, BMAA0930.
* D-Ribose 5-phosphate <=> 5-Phospho-alpha-D-ribose 1-diphosphate. ATP + D-Ribose 5-phosphate <=> AMP + 5-Phospho-alpha-D-ribose 1-diphosphate (R01049, EC 2.7.6.1). Catalysed by ribose-phosphate pyrophosphokinase: prsA (BMA3120).
* 2-Oxoglutarate <=> L-Glutamate. L-Glutamate + NADP+ + H2O <=> 2-Oxoglutarate + Ammonia + NADPH + H+ (R00248, EC 1.4.1.3). Catalysed by glutamate dehydrogenase (NAD(P)+): gdhA (BMA2439).
* Pyruvate => Acetyl-CoA. Pyruvate + CoA + NAD+ <=> Acetyl-CoA + CO2 + NADH + H+ (R00209, EC 1.2.1.104). Catalysed by pyruvate dehydrogenase E1 component: aceE (BMA1721), BMAA1737; dihydrolipoyl dehydrogenase: BMA1050, lpdA, BMAA2010; pyruvate dehydrogenase E2 component (dihydrolipoyllysine-residue acetyltransferase): aceF (BMA1720).
* Succinate semialdehyde <=> 4-Hydroxybutanoic acid. 4-Hydroxybutanoic acid + NAD+ <=> Succinate semialdehyde + NADH + H+ (R01644, EC 1.1.1.61). Catalysed by 4-hydroxybutyrate dehydrogenase: BMA0905.
* Crotonoyl-CoA => Butanoyl-CoA. Butanoyl-CoA + NAD+ <=> Crotonoyl-CoA + NADH + H+ (R01171, EC 1.3.1.44). Catalysed by enoyl-[acyl-carrier protein] reductase / trans-2-enoyl-CoA reductase (NAD+): BMA0885.
* 2-Oxoglutarate => Succinyl-CoA. 2-Oxoglutarate + CoA + NAD+ <=> Succinyl-CoA + CO2 + NADH + H+ (R08549, EC 1.2.1.105). Catalysed by 2-oxoglutarate dehydrogenase E1 component: sucA; dihydrolipoyl dehydrogenase: BMA1050, lpdA, BMAA2010; 2-oxoglutarate dehydrogenase E2 component (dihydrolipoamide succinyltransferase): sucB.
* alpha-D-Glucose 6-phosphate <=> beta-D-Fructose 6-phosphate (R02740, EC 5.3.1.9). Catalysed by glucose-6-phosphate isomerase: pgi.
* L-Serine => Ammonia + Pyruvate. L-Serine <=> Pyruvate + Ammonia (R00220, EC 4.3.1.17, 4.3.1.19). Catalysed by L-serine dehydratase: sdaA (BMA2991); threonine dehydratase: ilvA (BMA0181), tdcB (BMA1494), BMAA1006.
* Ammonia => Carbamoyl phosphate. ATP + Ammonia + HCO3- <=> ADP + Carbamoyl phosphate + H2O (R00150, EC 2.7.2.2). Catalysed by carbamate kinase: arcC (BMA1147).
* Formate => CO2. Formate + NAD+ <=> H+ + CO2 + NADH (R00519, EC 1.17.1.9). Catalysed by formate dehydrogenase major subunit: fdhF (BMA0450); formate dehydrogenase iron-sulfur subunit: BMA0449, fdoH (BMAA1682); formate dehydrogenase subunit delta: BMA0451; formate dehydrogenase subunit gamma: BMA0448, fdoI (BMAA1681).
* D-Gluconic acid => 6-Phospho-D-gluconate. ATP + D-Gluconic acid <=> ADP + 6-Phospho-D-gluconate (R01737, EC 2.7.1.12). Catalysed by gluconokinase: gntK (BMA2443).
* Formaldehyde => Formate. S-Formylglutathione + H2O <=> Formate + Glutathione (R00527, EC 3.1.2.12). Catalysed by S-formylglutathione hydrolase: BMA0325.
* Formaldehyde => Formate. Formaldehyde + NAD+ + H2O <=> Formate + NADH + H+ (R00604, EC 1.2.1.46). Catalysed by glutathione-independent formaldehyde dehydrogenase: fdhA (BMAA0468).
* Formaldehyde => Formate. S-(Hydroxymethyl)glutathione + NAD+ <=> S-Formylglutathione + NADH + H+ (R06983, EC 1.1.1.284). Catalysed by S-(hydroxymethyl)glutathione dehydrogenase / alcohol dehydrogenase: BMA0324.
* D-Glucono-1,5-lactone => D-Gluconic acid. D-Glucono-1,5-lactone + H2O <=> D-Gluconic acid (R01519, EC 3.1.1.17). Catalysed by gluconolactonase: BMAA0036.

Modules complete in this genome:
* Serine biosynthesis, glycerate-3P => serine (M00020)
* Citrate cycle, first carbon oxidation, oxaloacetate => 2-oxoglutarate (M00010)
* Citrate cycle, second carbon oxidation, 2-oxoglutarate => oxaloacetate (M00011)
* Glyoxylate cycle (M00012)
* Glycolysis, core module involving three-carbon compounds (M00002)
* Pentose phosphate pathway (Pentose phosphate cycle) (M00004)
* PRPP biosynthesis, ribose-5P => PRPP (M00005)
* Pentose phosphate pathway, oxidative phase, glucose-6P => ribulose-5P (M00006)
* Glycolysis (Embden-Meyerhof pathway), glucose => pyruvate (M00001)
* Pentose phosphate pathway, non-oxidative phase, fructose-6P => ribose-5P (M00007)
* Entner-Doudoroff pathway, glucose-6P => glyceraldehyde-3P + pyruvate (M00008)
* Citrate cycle (TCA cycle, Krebs cycle) (M00009)
* Glycine cleavage system (M00621)
* Phosphate acetyltransferase-acetate kinase pathway, acetyl-CoA => acetate (M00579)
* CAM (Crassulacean acid metabolism), dark (M00168)
* Pyruvate oxidation, pyruvate => acetyl-CoA (M00307)
* Methylcitrate cycle (M00982)
